One subsystem of 1950469.0 (lanl/friendlyNets), a genome-scale metabolic model of Bacteroidales bacterium UBA2930: 4 reactions and 2 genes.
The model file names no subsystems; reactions are grouped by the subsystem or pathway that their identifiers have in BiGG, VMH, KEGG or MetaCyc, so a group may be only a fragment of its pathway.

reaction | equation | compartment | EC | gene rule | PMID
1,4-dihydroxy-2-naphthoate octaprenyltransferase | 1-4-Dihydroxy-2-naphthoate + Farnesylfarnesylgeraniol → 2-Demethylmenaquinol 8 + CO2 + PPi | cytosol | 2.5.1.74 | MDA3821459.1 | -
S-adenosylmethione:2-demthylmenaquinole methyltransferase (menaquinone 8) | S-Adenosyl-L-methionine + 2-Demethylmenaquinol 8 → S-Adenosyl-homocysteine + H+ + Menaquinol 8 | cytosol | 2.1.1.163 | - | -
GTP 7,8-8,9-dihydrolase | H2O + GTP → Formate + H+ + 7,8-Dihydroneopterin 3'-triphosphate | cytosol | 3.5.4.16 | MDA3822970.1 | -
5-demethylubiquinone-8 methyltransferase | S-Adenosyl-L-methionine + 2-Octaprenyl-3-methyl-5-hydroxy-6-methoxy-1,4-benzoquinone → S-Adenosyl-homocysteine + H+ + Ubiquinol-8 | cytosol | 2.1.1.64 | - | -

Subsystem: superpathway of chorismate metabolism